Glucosinolate biosynthesis in Clostridioides difficile CD196
Subsystem of 645462.3 (emmamglass/PATHGENN), a genome-scale metabolic model of Clostridioides difficile CD196. It holds 6 reactions and 1 gene.
The model file names no subsystems; reactions are grouped by the subsystem or pathway that their identifiers have in BiGG, VMH, KEGG or MetaCyc, so a group may be only a fragment of its pathway.
Identifiers like cdf:CD630_09900 are KEGG genes, often of other species, which seem to stand in for this genome's matching genes.

1. 2-(2'-methylthio)ethylmalate hydroxymutase, EC 5.4.4.-
   2-(2'-Methylthio)ethylmalate <=> 3-(2'-Methylthio)ethylmalate  (cytosol)
   Genes: cdf:CD630_09900

2. 2-(3'-methylthio)heptylmalate hydroxymutase, EC 5.4.4.-
   2-(7'-Methylthio)heptylmalate <=> 3-(7'-Methylthio)heptylmalate  (cytosol)
   Genes: cdf:CD630_09900

3. 2-(3'-methylthio)butylmalate hydroxymutase, EC 5.4.4.-
   2-(4'-Methylthio)butylmalate <=> 3-(4'-Methylthio)butylmalate  (cytosol)
   Genes: cdf:CD630_09900

4. 2-(3'-methylthio)pentylmalate hydroxymutase, EC 5.4.4.-
   2-(5'-Methylthio)pentylmalate <=> 3-(5'-Methylthio)pentylmalate  (cytosol)
   Genes: cdf:CD630_09900

5. 2-(3'-methylthio)hexylmalate hydroxymutase, EC 5.4.4.-
   2-(6'-Methylthio)hexylmalate <=> 3-(6'-Methylthio)hexylmalate  (cytosol)
   Genes: cdf:CD630_09900

6. 2-(3'-methylthio)propylmalate hydroxymutase, EC 5.4.4.-
   2-(3'-Methylthio)propylmalate <=> 3-(3'-Methylthio)propylmalate  (cytosol)
   Genes: cdf:CD630_09900